Drug metabolism in Escherichia coli P0305260 8
Subsystem of AGORA2 Escherichia coli P0305260 8, a genome-scale metabolic model of Escherichia coli P0305260 8, version 2.01. It holds 185 reactions and 4 genes.

1. 1-hydroxy S-ibuprofen beta-glucuronidase (1HIBUP_S_GLCAASE)
   1-hydroxy S-ibuprofen-glucuronide + H2O => 1-hydroxy S-ibuprofen + D-glucuronate + H+  (cytosol)
   Genes: 1116082.3.1902_56.peg

2. 1-OH-midazolam-glucuronide beta-glucuronidase (1HMDGLUC_GLCAASE)
   1-OH-midazolam-glucuronide + H2O => 1-OH-midazolam + D-glucuronate  (cytosol)
   Genes: 1116082.3.1902_56.peg

3. 2-hydroxy-atorvastatin-acyl-glucuronide beta-glucuronidase (2HATVACIDGLUC_GLCAASE)
   2-hydroxy-atorvastatin-acyl-glucuronide + H2O => 2-hydroxy-atorvastatin-acid / ortho-hydroxy-atorvastatin acid + D-glucuronate + H+  (cytosol)
   Genes: 1116082.3.1902_56.peg

4. 2-hydroxy-atorvastatin-lactone-glucuronide beta-glucuronidase (2HATVLACGLUC_GLCAASE)
   2-hydroxy-atorvastatin-lactone-glucuronide + H2O => 2-hydroxy-atorvastatin-lactone / ortho-hydroxy-atorvastatin lactone + D-glucuronate  (cytosol)
   Genes: 1116082.3.1902_56.peg

5. 2-hydroxy-S-ibuprofen beta-glucuronidase (2HIBUP_S_GLCAASE)
   2-hydroxy S-ibuprofen-glucuronide + H2O => 2-hydroxy-S-ibuprofen + D-glucuronate + H+  (cytosol)
   Genes: 1116082.3.1902_56.peg

6. 2-Hydroxy Carbamazepine Glucuronide beta-glucuronidase (2OH_CBZ_GLC_GLCAASE)
   2-Hydroxy Carbamazepine Glucuronide + H2O => 2-Hydroxycarbamazepine + D-glucuronate  (cytosol)
   Genes: 1116082.3.1902_56.peg

7. 2-Hydroxymetronidazole Glucuronide beta-glucuronidase (2OH_MTZ_GLC_GLCAASE)
   2-Hydroxymetronidazole Glucuronide + H2O => 2-Hydroxymetronidazole + D-glucuronate  (cytosol)
   Genes: 1116082.3.1902_56.peg

8. 3-hydroxy S-ibuprofen beta-glucuronidase (3HIBUP_S_GLCAASE)
   3-hydroxy S-ibuprofen-glucuronide + H2O => 3-hydroxy S-ibuprofen + D-glucuronate + H+  (cytosol)
   Genes: 1116082.3.1902_56.peg

9. 3-Hydroxy Carbamazepine Glucuronide beta-glucuronidase (3OH_CBZ_GLC_GLCAASE)
   3-Hydroxy Carbamazepine Glucuronide + H2O => 3-Hydroxycarbamazepine + D-glucuronate  (cytosol)
   Genes: 1116082.3.1902_56.peg

10. 3-Hydroxydesloratadine Glucuronide beta-glucuronidase (3OH_DLOR_GLC_GLCAASE)
   3-Hydroxydesloratadine Glucuronide + H2O => 3-Hydroxydesloratadine + D-glucuronate  (cytosol)
   Genes: 1116082.3.1902_56.peg

11. 3-Hydroxy N-Desethylamiodarone Glucuronide (3-Hydroxy_MDEA_Glc) (M15) beta-glucuronidase (3OH_MDEA_GLC_GLCAASE)
   3-Hydroxy N-Desethylamiodarone Glucuronide (3-Hydroxy_MDEA_Glc) (M15) + H2O => 3-Hydroxy N-Desethylamiodarone (3-Hydroxy_MDEA) (M8) + D-glucuronate  (cytosol)
   Genes: 1116082.3.1902_56.peg

12. 3-Hydroxymorphinan O-Glucuronide beta-glucuronidase (3OH_MXN_GLC_GLCAASE)
   3-Hydroxymorphinan O-Glucuronide + H2O => 3-Hydroxymorphinan + D-glucuronate  (cytosol)
   Genes: 1116082.3.1902_56.peg

13. 4-Dehydroxytempol 1-O-Glucuronide beta-glucuronidase (4DH_TPNO_1GLC_GLCAASE)
   4-Dehydroxytempol 1-O-Glucuronide + H2O => 4-Dehydroxytempol + D-glucuronate + H+  (cytosol)
   Genes: 1116082.3.1902_56.peg

14. 4-OH-midazolam-glucuronide beta-glucuronidase (4HMDGLUC_GLCAASE)
   4-OH-midazolam-glucuronide + H2O => 4-OH-midazolam + D-glucuronate  (cytosol)
   Genes: 1116082.3.1902_56.peg

15. 4-Hydroxydiclofenac Glucuronide beta-glucuronidase (4OH_DCF_GLC_GLCAASE)
   4-Hydroxydiclofenac Glucuronide + H2O => 4-Hydroxydiclofenac + D-glucuronate + H+  (cytosol)
   Genes: 1116082.3.1902_56.peg

16. 4-Hydroxybenzyl Ketoprofen Glucuronide beta-glucuronidase (4OH_KP_GLC_GLCAASE)
   4-Hydroxybenzyl Ketoprofen Glucuronide + H2O => 4-Hydroxybenzyl Ketoprofen + D-glucuronate + H+  (cytosol)
   Genes: 1116082.3.1902_56.peg

17. 4-Hydroxy Levamisole Glucuronide beta-glucuronidase (4OH_LEVOLE_GLC_GLCAASE)
   4-Hydroxy Levamisole Glucuronide + H2O => 4-Hydroxy Levamisole (M1) + D-glucuronate  (cytosol)
   Genes: 1116082.3.1902_56.peg

18. 4-Hydroxymethamphetamine Glucuronide beta-glucuronidase (4OH_METH_GLC_GLCAASE)
   4-Hydroxymethamphetamine Glucuronide + H2O => 4-Hydroxymethamphetamine + D-glucuronate + H+  (cytosol)
   Genes: 1116082.3.1902_56.peg

19. 4-Hydroxypropranolol Glucuronide beta-glucuronidase (4OH_PROPL_GLC_GLCAASE)
   4-Hydroxypropranolol Glucuronide + H2O => 4-Hydroxypropanolol + D-glucuronate  (cytosol)
   Genes: 1116082.3.1902_56.peg

20. 4-Hydroxy Triazolam Glucuronide beta-glucuronidase (4OH_TRZ_GLC_GLCAASE)
   4-Hydroxy Triazolam Glucuronide + H2O => 4-Hydroxytriazolam + D-glucuronate  (cytosol)
   Genes: 1116082.3.1902_56.peg

21. 4-Hydroxyvoriconazole Glucuronide beta-glucuronidase (4OH_VCZ_GLC_GLCAASE)
   4-Hydroxyvoriconazole Glucuronide + H2O => 4-Hydroxyvoriconazole + D-glucuronate + H+  (cytosol)
   Genes: 1116082.3.1902_56.peg

22. Dihydrouracil Dehydrogenase (NADP) (5,6-dihydro-fluorouracil) (56DFURADH)
   5,6-Dihydro-5-fluorouracil + NADP+ <=> 5-Fluorouracil + H+ + NADPH  (cytosol)
   Genes: 1116082.3.2419_36.peg

23. 5-hydroxy-fluvastatin-glucuronide beta-glucuronidase (5OHFVSGLU_GLCAASE)
   5-hydroxy-fluvastatin-glucuronide + H2O => 5-hydroxy-fluvastatin + D-glucuronate  (cytosol)
   Genes: 1116082.3.1902_56.peg

24. 5-Hydroxy-Sulfapyridine-O-Glucuronide beta-glucuronidase (5OH_SULFP_GLC_GLCAASE)
   5-Hydroxy-Sulfapyridine-O-Glucuronide + H2O => 5-Hydroxy-Sulfapyridine + D-glucuronate + H+  (cytosol)
   Genes: 1116082.3.1902_56.peg

25. 6-beta-OH-gliclazide-glucuronide beta-glucuronidase (6BHGLZGLC_GLCAASE)
   6-beta-OH-gliclazide-glucuronide + H2O => 6-beta-OH-gliclazide + D-glucuronate  (cytosol)
   Genes: 1116082.3.1902_56.peg

26. 6-hydroxy-fluvastatin-glucuronide beta-glucuronidase (6OHFVSGLU_GLCAASE)
   6-hydroxy-fluvastatin-glucuronide + H2O => 6-hydroxy-fluvastatin + D-glucuronate  (cytosol)
   Genes: 1116082.3.1902_56.peg

27. 7-beta-OH-gliclazide beta-glucuronidase (7BHGLZ_GLCAASE)
   7-beta-OH-gliclazide-glucuronide + H2O => 7-beta-OH-gliclazide + D-glucuronate  (cytosol)
   Genes: 1116082.3.1902_56.peg

28. 7-hydroxy-Efavirenz Glucuronide beta-glucuronidase (7OH_EFV_GLC_GLCAASE)
   7-hydroxy-Efavirenz Glucuronide + H2O => 7-hydroxy-Efavirenz + D-glucuronate + H+  (cytosol)
   Genes: 1116082.3.1902_56.peg

29. 8 14-Dihydroxyefavirenz Glucuronide beta-glucuronidase (814DIOH_EFV_GLC_GLCAASE)
   8,14-Dihydroxyefavirenz Glucuronide + H2O => 8,14-Dihydroxyefavirenz + D-glucuronate + H+  (cytosol)
   Genes: 1116082.3.1902_56.peg

30. 8-hydroxy-Efavirenz Glucuronide beta-glucuronidase (8OH_EFV_GLC_GLCAASE)
   8-hydroxy-Efavirenz Glucuronide + H2O => 8-hydroxy-Efavirenz + D-glucuronate + H+  (cytosol)
   Genes: 1116082.3.1902_56.peg

31. 5-aminosalicylic acid acetylation (AC5ASAc)
   5-Aminosalicylic Acid (Mesalamine) + Acetyl-CoA => N-Acetyl-5-Aminosalicylic Acid + CoA  (cytosol)
   Genes: 1116082.3.1748_48.peg

32. Acetaminophen glucuronide beta-glucuronidase (ACMPGLU_GLCAASE)
   Acetaminophen glucuronide + H2O => acetaminophen/ paracetamol + D-glucuronate  (cytosol)
   Genes: 1116082.3.1902_56.peg

33. Acetaminophen Glucuronide beta-glucuronidase (ACMP_GLC_GLCAASE)
   Acetaminophen Glucuronide + H2O => acetaminophen/ paracetamol + D-glucuronate  (cytosol)
   Genes: 1116082.3.1902_56.peg

34. Acetyl 4-Aminobenzoylglycine Glucuronide beta-glucuronidase (AC_AMN_B_GLY_GLC_GLCAASE)
   Acetyl 4-Aminobenzoylglycine Glucuronide + H2O => Acetyl 4-Aminobenzoylglycine + D-glucuronate  (cytosol)
   Genes: 1116082.3.1902_56.peg

35. Glycerone Phosphate Phosphohydrolase (Fostamatinib), periplasmatic (ALKP_R788epp)
   O2 [periplasm] + R788 (Fostamatinib) [periplasm] => CO2 [periplasm] + H+ [cytosol] + phosphate [cytosol] + R406 [periplasm]

36. 4-Hydroxyalprazolam Glucuronide beta-glucuronidase (ALPZ_4OH_GLC_GLCAASE)
   4-Hydroxyalprazolam Glucuronide + H2O => 4-Hydroxyalprazolam + D-glucuronate  (cytosol)
   Genes: 1116082.3.1902_56.peg

37. Alpha-Hydroxyalprazolam Glucuronide beta-glucuronidase (ALPZ_AOH_GLC_GLCAASE)
   Alpha-Hydroxyalprazolam Glucuronide + H2O => Alpha-Hydroxyalprazolam + D-glucuronate  (cytosol)
   Genes: 1116082.3.1902_56.peg

38. Desmethylalfentanil Glucuronide (AM14 Glucuronide) beta-glucuronidase (AM14_GLC_GLCAASE)
   Desmethylalfentanil Glucuronide (AM14 Glucuronide) + H2O => Desmethylalfentanil (AM14) + D-glucuronate + H+  (cytosol)
   Genes: 1116082.3.1902_56.peg

39. AM1c-glucuronide (cyclosporine) beta-glucuronidase (AM1CGLC_GLCAASE)
   AM1c-glucuronide (cyclosporine) + H2O => AM1c (cyclosporine) + D-glucuronate  (cytosol)
   Genes: 1116082.3.1902_56.peg

40. N-(4-Hydroxyphenyl)Propanamide Glucuronide (AM5 Glucuronide) beta-glucuronidase (AM5_GLC_GLCAASE)
   N-(4-Hydroxyphenyl)Propanamide Glucuronide (AM5 Glucuronide) + H2O => N-(4-Hydroxyphenyl)Propanamide (AM5) + D-glucuronate + H+  (cytosol)
   Genes: 1116082.3.1902_56.peg

41. Desmethylnoralfentanil Glucuronide (AM6 Glucuronide) beta-glucuronidase (AM6_GLC_GLCAASE)
   Desmethylnoralfentanil Glucuronide (AM6 Glucuronide) + H2O => Desmethylnoralfentanil (AM6) + D-glucuronate + H+  (cytosol)
   Genes: 1116082.3.1902_56.peg

42. Carboxylamiodarone Glucuronide (M19) beta-glucuronidase (AMIO_C_GLC_GLCAASE)
   Carboxylamiodarone Glucuronide (M19) + H2O => Carboxylamiodarone (M12) + D-glucuronate + H+  (cytosol)
   Genes: 1116082.3.1902_56.peg

43. Amiodarone Glucuronide (M16) beta-glucuronidase (AMIO_GLC_GLCAASE)
   Amiodarone Glucuronide (M16) + H2O => Amiodarone + D-glucuronate + H+  (cytosol)
   Genes: 1116082.3.1902_56.peg

44. Amantadine M6 Glucuronide beta-glucuronidase (AMNTD_M6_GLC_GLCAASE)
   Amantadine M6 Glucuronide + H2O => Oxidation Product Of M3 M6 + D-glucuronate  (cytosol)
   Genes: 1116082.3.1902_56.peg

45. 4-Aminobenzoylglycine Glucuronide beta-glucuronidase (AMN_B_GLY_GLC_GLCAASE)
   4-Aminobenzoylglycine Glucuronide + H2O => 4-Aminobenzoylglycine + D-glucuronate  (cytosol)
   Genes: 1116082.3.1902_56.peg

46. atorvastatin-acyl-glucuronide / G2 beta-glucuronidase (ATVACYLGLUC_GLCAASE)
   atorvastatin-acyl-glucuronide / G2 => atorvastatin-lactone + D-glucuronate  (cytosol)
   Genes: 1116082.3.1902_56.peg

47. atorvastatin-ether-glucuronide -G1 beta-glucuronidase (ATVETHGLUC_GLCAASE)
   atorvastatin-ether-glucuronide -G1 + 2 H2O => atorvastatin-acid + 2 D-glucuronate  (cytosol)
   Genes: 1116082.3.1902_56.peg

48. atorvastatin-lactone-ether-glucuronide / G3 beta-glucuronidase (ATVLACGLUC_GLCAASE)
   atorvastatin-lactone-ether-glucuronide / G3 + H2O => atorvastatin-lactone + D-glucuronate  (cytosol)
   Genes: 1116082.3.1902_56.peg

49. Bis-(P-Hydroxy-Phenyl)-Pyridyl-2-Methane Glucuronide beta-glucuronidase (BHPM_GLC_GLCAASE)
   Bis-(P-Hydroxy-Phenyl)-Pyridyl-2-Methane Glucuronide + H2O => (Bis-(P-Hydroxyphenyl)-Pyridyl-2-Methane + D-glucuronate + H+  (cytosol)
   Genes: 1116082.3.1902_56.peg

50. BILR M10 beta-glucuronidase (BILR_M10_GLCAASE)
   BILR M10 + H2O => BILR 355 + D-glucuronate + H+  (cytosol)
   Genes: 1116082.3.1902_56.peg

51. BILR M12 beta-glucuronidase (BILR_M12_GLCAASE)
   BILR M12 + H2O => BILR M7 + D-glucuronate + H+  (cytosol)
   Genes: 1116082.3.1902_56.peg

52. BILR M15 beta-glucuronidase (BILR_M15_GLCAASE)
   BILR M15 + H2O => BILR M14 + D-glucuronate + H+  (cytosol)
   Genes: 1116082.3.1902_56.peg

53. BILR M16 beta-glucuronidase (BILR_M16_GLCAASE)
   BILR M16 + H2O => BILR 355 + D-glucuronate + H+  (cytosol)
   Genes: 1116082.3.1902_56.peg

54. Bosentan Glucuronide beta-glucuronidase (BSN_GLC_GLCAASE)
   Bosentan Glucuronide + H2O => Bosentan + D-glucuronate + H+  (cytosol)
   Genes: 1116082.3.1902_56.peg

55. Benzoic Acid Glucuronide beta-glucuronidase (BZ_GLC_GLCAASE)
   Benzoic Acid Glucuronide + H2O => benzoate + D-glucuronate + H+  (cytosol)
   Genes: 1116082.3.1902_56.peg

56. Chloramphenicol Microbiota nitroreduction, periplasmatic (CAP_NRepp)
   Chloramphenicol [periplasm] + H+ [cytosol] + NADPH [cytosol] <=> H2O [cytosol] + NADP+ [cytosol] + Nitrosochloramphenicol [periplasm]

57. S-carboxy ibuprofen beta-glucuronidase (CARIBUP_S_GLCAASE)
   S-carboxy ibuprofen glucuronide + H2O => S-carboxy ibuprofen + D-glucuronate + H+  (cytosol)
   Genes: 1116082.3.1902_56.peg

58. Carbamazepine Glucuronide beta-glucuronidase (CBZ_GLC_GLCAASE)
   Carbamazepine Glucuronide + H2O => Carbamazepine + D-glucuronate  (cytosol)
   Genes: 1116082.3.1902_56.peg

59. Cytochrome Cbb3 oxidase (Ubiquinol), periplasmatic (CCOuqpp)
   4 H+ [cytosol] + 0.5 O2 [cytosol] + Ubiquinol-8 [cytosol] => H2O [cytosol] + 4 H+ [periplasm] + Ubiquinone-8 [cytosol]

60. CD6168 Glucuronide beta-glucuronidase (CD6168_GLC_GLCAASE)
   CD6168 Glucuronide + H2O => CD6168 + D-glucuronate + 2 H+  (cytosol)
   Genes: 1116082.3.1902_56.peg

61. Chloramphenicol 3-Glucuronide beta-glucuronidase (CHLPHNCL_GLC_GLCAASE)
   Chloramphenicol 3-Glucuronide + H2O => Chloramphenicol + D-glucuronate  (cytosol)
   Genes: 1116082.3.1902_56.peg

62. Carboxycelecoxib Glucuronide beta-glucuronidase (CLCXB_C_GLC_GLCAASE)
   Carboxycelecoxib Glucuronide + H2O => Carboxycelecoxib + D-glucuronate + H+  (cytosol)
   Genes: 1116082.3.1902_56.peg

63. Celecoxib Glucuronide beta-glucuronidase (CLCXB_GLC_GLCAASE)
   Celecoxib Glucuronide + H2O => Celecoxib + D-glucuronate  (cytosol)
   Genes: 1116082.3.1902_56.peg

64. Clopidogrel Acyl-Beta-D-Glucuronide beta-glucuronidase (CLOBI_GLC_GLCAASE)
   Clopidogrel Acyl-Beta-D-Glucuronide + H2O => Clopidogrel Carboxylic Acid + D-glucuronate  (cytosol)
   Genes: 1116082.3.1902_56.peg

65. cerivastatin-M1-glucuronide beta-glucuronidase (CVM1GLUC_GLCAASE)
   cerivastatin-M1-glucuronide + H2O => cerivastatin-M1 + D-glucuronate  (cytosol)
   Genes: 1116082.3.1902_56.peg

66. cerivastatin-M23-glucuronide beta-glucuronidase (CVM23GLUC_GLCAASE)
   cerivastatin-M23-glucuronide + H2O => cerivastatin-M23 + D-glucuronate  (cytosol)
   Genes: 1116082.3.1902_56.peg

67. Clonazepam Microbiota nitroreduction, periplasmatic (CZP_NRepp)
   Clonazepam [periplasm] + 3 H+ [cytosol] + 3 NADPH [cytosol] <=> 7-Aminoclonazepam [periplasm] + 2 H2O [cytosol] + 3 NADP+ [cytosol]

68. Deaminated Amiodarone Glucuronide (M14) beta-glucuronidase (DAA_GLC_GLCAASE)
   Deaminated Amiodarone Glucuronide (M14) + H2O => Deaminated Amiodarone (M5) + D-glucuronate  (cytosol)
   Genes: 1116082.3.1902_56.peg

69. Diclofenac Acyl Glucuronide beta-glucuronidase (DCF_GLC_GLCAASE)
   Diclofenac Acyl Glucuronide + H2O => Diclofenac + D-glucuronate + H+  (cytosol)
   Genes: 1116082.3.1902_56.peg

70. Di-N-Desethylamiodarone Glucuronide Conjugate (DDEA_Glc) beta-glucuronidase (DDEA_GLC_GLCAASE)
   Di-N-Desethylamiodarone Glucuronide Conjugate (DDEA_Glc) + H2O => Di-N-Desethylamiodarone (DDEA) + D-glucuronate  (cytosol)
   Genes: 1116082.3.1902_56.peg

71. Desmethylastemozole Glucuronide beta-glucuronidase (DES_ASTZL_GLC_GLCAASE)
   Desmethylastemozole Glucuronide + H2O => Desmethylastemizole + D-glucuronate  (cytosol)
   Genes: 1116082.3.1902_56.peg

72. Digoxin 16-Glucuronide beta-glucuronidase (DIGOXIN_GLC_GLCAASE)
   Digoxin 16-Glucuronide + H2O => Digoxin + D-glucuronate + H+  (cytosol)
   Genes: 1116082.3.1902_56.peg

73. Deleobuvir Glucuronide beta-glucuronidase (DLB_GLC_GLCAASE)
   Deleobuvir Glucuronide + H2O => Deleobuvir + D-glucuronate + 2 H+  (cytosol)
   Genes: 1116082.3.1902_56.peg

74. Donepezil Metabolite M11 beta-glucuronidase (DNPZ_M11_GLCAASE)
   Donepezil Metabolite M11 + H2O => 6-O-Desmethyldonepezil + D-glucuronate  (cytosol)
   Genes: 1116082.3.1902_56.peg

75. Donepezil Metabolite M12 beta-glucuronidase (DNPZ_M12_GLCAASE)
   Donepezil Metabolite M12 + H2O => 5-O-Desmethyl Donepezil + D-glucuronate  (cytosol)
   Genes: 1116082.3.1902_56.peg

76. Donepezil Metabolite M13 beta-glucuronidase (DNPZ_M13_GLCAASE)
   Donepezil Metabolite M13 + H2O => Donepezil Metabolite M9 + D-glucuronate  (cytosol)
   Genes: 1116082.3.1902_56.peg

77. Donepezil Metabolite M14 beta-glucuronidase (DNPZ_M14_GLCAASE)
   Donepezil Metabolite M14 + H2O => Donepezil Metabolite M9 + D-glucuronate  (cytosol)
   Genes: 1116082.3.1902_56.peg

78. Etravarine Dihydroxylated Glucuronide beta-glucuronidase (DOH_ETR_GLC_GLCAASE)
   Etravarine Dihydroxylated Glucuronide + H2O => Etravarine Dihydroxylated (M4, M5, M6) + D-glucuronate + H+  (cytosol)
   Genes: 1116082.3.1902_56.peg

79. Dihydroxyvoriconazole Glucuronide beta-glucuronidase (DOH_VCZ_GLC_GLCAASE)
   Dihydroxyvoriconazole Glucuronide + H2O => Dihydroxyvoriconazole + D-glucuronate + H+  (cytosol)
   Genes: 1116082.3.1902_56.peg

80. Dextrorphan O-Glucuronide beta-glucuronidase (DXO_GLC_GLCAASE)
   Dextrorphan O-Glucuronide + H2O => Dextrorphan + D-glucuronate + H+  (cytosol)
   Genes: 1116082.3.1902_56.peg

81. Efavirenz Glucuronide beta-glucuronidase (EFV_GLC_GLCAASE)
   Efavirenz Glucuronide + H2O => Efavirenz + D-glucuronate + H+  (cytosol)
   Genes: 1116082.3.1902_56.peg

82. Eltrombopag Glucuronide (M2) beta-glucuronidase (ELTR_GLC_GLCAASE)
   Eltrombopag Glucuronide (M2) + H2O => Eltrombopag + D-glucuronate + H+  (cytosol)
   Genes: 1116082.3.1902_56.peg

83. Eltrombopag M4 (Glucuronide Conjugate) beta-glucuronidase (ELTR_M4_GLCAASE)
   Eltrombopag M4 (Glucuronide Conjugate) + H2O => D-glucuronate + H+ + Sb_Y (Intermediate Of M4)  (cytosol)
   Genes: 1116082.3.1902_56.peg

84. Estradiol-17-glucuronide beta-glucuronidase (ESTRADIOLGLC_GLCAASE)
   17beta-estradiol 3-glucosiduronic acid + H2O => Estradiol c + D-glucuronate + H+  (cytosol)
   Genes: 1116082.3.1902_56.peg

85. Estriol-16-glucuronide beta-glucuronidase (ESTRIOLGLC_GLCAASE)
   16-Glucuronide-estriol + H2O => Estriol c + D-glucuronate + H+  (cytosol)
   Genes: 1116082.3.1902_56.peg

86. Estrone-3-glucuronide beta-glucuronidase (ESTRONEGLC_GLCAASE)
   estrone 3-glucosiduronic acid + H2O => Estrone cytosol + D-glucuronate + H+  (cytosol)
   Genes: 1116082.3.1902_56.peg

87. Ezetimibe Glucuronide beta-glucuronidase (EZTMB_GLC_GLCAASE)
   Ezetimibe Glucuronide + H2O => Ezetimibe + D-glucuronate  (cytosol)
   Genes: 1116082.3.1902_56.peg

88. Cytosine Deaminase (5-Fluorocytosine) (FCSND)
   5-Fluorocytosine + H2O + H+ => 5-Fluorouracil + Ammonium  (cytosol)
   Genes: 1116082.3.523.peg

89. Cytosine Deaminase (5-Fluorocytosine), periplasmatic (FCSNDepp)
   5-Fluorocytosine + H2O + H+ => 5-Fluorouracil + Ammonium  (periplasm)

90. fluvstatin-glucuronide beta-glucuronidase (FVSGLUC_GLCAASE)
   fluvstatin-glucuronide + H2O => fluvastatin + D-glucuronate  (cytosol)
   Genes: 1116082.3.1902_56.peg

91. des-isopropyl-dihydro-fluvastatin-tetranor-glucuronide beta-glucuronidase (FVSTETGLU_GLCAASE)
   des-isopropyl-dihydro-fluvastatin-tetranor-glucuronide + H2O => des-isopropyl-dihydro-fluvastatin-tetranor + D-glucuronate  (cytosol)
   Genes: 1116082.3.1902_56.peg

92. Galantamine Glucuronide beta-glucuronidase (GLTMN_GLC_GLCAASE)
   Galantamine Glucuronide + H2O => D-glucuronate + Galantamine  (cytosol)
   Genes: 1116082.3.1902_56.peg

93. Gemfibrozil 1-O-Beta-Glucuronide beta-glucuronidase (GMFL_GLC_GLCAASE)
   Gemfibrozil 1-O-Beta-Glucuronide + H2O => D-glucuronate + Gemfibrozil + H+  (cytosol)
   Genes: 1116082.3.1902_56.peg

94. M3 Glucuronide beta-glucuronidase (GMFL_MIII_GLC_GLCAASE)
   M3 Glucuronide + H2O => D-glucuronate + Gemfibrozil M3 (Benzoic Acid Metabolite) + H+  (cytosol)
   Genes: 1116082.3.1902_56.peg

95. M2 Glucuronide beta-glucuronidase (GMFL_MII_GLC_GLCAASE)
   M2 Glucuronide + H2O => D-glucuronate + Gemfibrozil M2 (Benzyl Alcohol Metabolite) + H+  (cytosol)
   Genes: 1116082.3.1902_56.peg

96. M1 Glucuronide beta-glucuronidase (GMFL_MI_GLC_GLCAASE)
   M1 Glucuronide + H2O => D-glucuronate + Gemfibrozil M1 (4-Ring Hydroxylated Metabolite) + H+  (cytosol)
   Genes: 1116082.3.1902_56.peg

97. glucuronide-thiomethyl-acetaminophen conjugate beta-glucuronidase (GTACMP_GLCAASE)
   glucuronide-thiomethyl-acetaminophen conjugate + H2O => D-glucuronate + thiomethyl-conjugate-acetaminophen  (cytosol)
   Genes: 1116082.3.1902_56.peg

98. H+/K+ Gastric/Non-Gastric P-ATPase And ABC ATPase, periplasmatic (HKtpp), EC 3.6.3.10, 3.6.3.12
   ATP [cytosol] + H2O [cytosol] + potassium [periplasm] => ADP [cytosol] + H+ [periplasm] + potassium [cytosol] + phosphate [cytosol]

99. Hesperetin 3 7-Diglucuronide beta-glucuronidase (HST_37_DIGLC_GLCAASE)
   H2O + Hesperetin 3,7-Diglucuronide => D-glucuronate + Hesperetin 7-O-Glucuronide (Aglycone Of Hesperidin)  (cytosol)
   Genes: 1116082.3.1902_56.peg

100. Hesperetin 7-O-Glucuronide (Aglycone Of Hesperidin) beta-glucuronidase (HST_7_GLC_GLCAASE)
   H2O + Hesperetin 7-O-Glucuronide (Aglycone Of Hesperidin) => D-glucuronate + Hesperetin  (cytosol)
   Genes: 1116082.3.1902_56.peg

101. Hesperetin 3 7-Diglucuronide beta-glucuronidase (HST_37_DIGLC_GLCAASE2)
   H2O + Hesperetin 3,7-Diglucuronide => D-glucuronate + Hesperetin 3-O-Glucuronide (Aglycone Of Hesperidin)  (cytosol)
   Genes: 1116082.3.1902_56.peg

102. Hesperetin 3-O-Glucuronide (Aglycone Of Hesperidin) beta-glucuronidase (HST_3_GLC_GLCAASE)
   H2O + Hesperetin 3-O-Glucuronide (Aglycone Of Hesperidin) => D-glucuronate + Hesperetin  (cytosol)
   Genes: 1116082.3.1902_56.peg

103. Hesperetin 3-O-Glucuronide 7-Sulfate beta-glucuronidase (HST_3GLC_7S_GLCAASE)
   H2O + Hesperetin 3-O-Glucuronide 7-Sulfate => D-glucuronate + H+ + Hesperetin 7-O-Sulfate  (cytosol)
   Genes: 1116082.3.1902_56.peg

104. Hesperetin 7-O-Glucuronide 3-Sulfate beta-glucuronidase (HST_7GLC_3S_GLCAASE)
   H2O + Hesperetin 7-O-Glucuronide 3-Sulfate => D-glucuronate + H+ + Hesperetin 3-O-Sulfate  (cytosol)
   Genes: 1116082.3.1902_56.peg

105. ibuprofen acyl glucuronide beta-glucuronidase (IBUPGLUC_GLCAASE)
   H2O + ibuprofen acyl glucuronide => D-glucuronate + H+ + ibuprofen-S  (cytosol)
   Genes: 1116082.3.1902_56.peg

106. Indomethacin Glucuronide beta-glucuronidase (IMN_GLC_GLCAASE)
   H2O + Indomethacin Glucuronide => D-glucuronate + H+ + Indomethacin  (cytosol)
   Genes: 1116082.3.1902_56.peg

107. Indanyl Glucuronide M1 beta-glucuronidase (INV_M1_GLCAASE)
   H2O + Indanyl Glucuronide M1 => D-glucuronate + H+ + Indinavir  (cytosol)
   Genes: 1116082.3.1902_56.peg

108. 5-aminosalicylic acid acetylation (ISNZDAc)
   Acetyl-CoA + Isoniazid <=> N-Acetylisoniazid + CoA  (cytosol)
   Genes: 1116082.3.1748_48.peg

109. Isosorbide 5-Mononitrate 2-Beta-D-Glucuronide beta-glucuronidase (ISOSORBIDE_5MN_GLC_GLCAASE)
   H2O + Isosorbide 5-Mononitrate 2-Beta-D-Glucuronide => D-glucuronate + Isosorbide 5-Mononitrate  (cytosol)
   Genes: 1116082.3.1902_56.peg

110. Ketoprofen Glucuronide beta-glucuronidase (KPROFEN_GLC_GLCAASE)
   H2O + Ketoprofen Glucuronide => D-glucuronate + H+ + Ketoprofen (2-(3-Benzoylphenyl)Propionic Acid)  (cytosol)
   Genes: 1116082.3.1902_56.peg

111. Losartan-N1-glucuronide beta-glucuronidase (LSTN1GLUC_GLCAASE)
   H2O + Losartan-N1-glucuronide => D-glucuronate + H+ + Losartan  (cytosol)
   Genes: 1116082.3.1902_56.peg

112. Losartan-M4 (glucuronide derivative) beta-glucuronidase (LSTNM4_GLCAASE)
   H2O + Losartan-M4 (glucuronide derivative) => D-glucuronate + H+ + Losartan-E3174/ losartan-M6  (cytosol)
   Genes: 1116082.3.1902_56.peg

113. Losartan-N2-glucuronide / Losartan-M7 beta-glucuronidase (LSTNM7_GLCAASE)
   H2O + Losartan-N2-glucuronide / Losartan-M7 => D-glucuronate + H+ + Losartan  (cytosol)
   Genes: 1116082.3.1902_56.peg

114. Midazolam-glucuronide beta-glucuronidase (MDZGLC_GLCAASE)
   H2O + Midazolam-Glucuronide => D-glucuronate + H+ + Midazolam  (cytosol)
   Genes: 1116082.3.1902_56.peg

115. Midazolam Glucuronide beta-glucuronidase (MDZ_GLC_GLCAASE)
   H2O + Midazolam Glucuronide => D-glucuronate + Midazolam  (cytosol)
   Genes: 1116082.3.1902_56.peg

116. Misonidazole Glucuronide beta-glucuronidase (MISO_GLC_GLCAASE)
   H2O + Misonidazole Glucuronide => D-glucuronate + Misonidazole  (cytosol)
   Genes: 1116082.3.1902_56.peg

117. Morphine 3-Glucuronide beta-glucuronidase (MRPHN_3GLC_GLCAASE)
   H2O + Morphine 3-Glucuronide => D-glucuronate + H+ + Morphine  (cytosol)
   Genes: 1116082.3.1902_56.peg

118. Morphine 6-Glucuronide beta-glucuronidase (MRPHN_6GLC_GLCAASE)
   H2O + Morphine 6-Glucuronide => D-glucuronate + H+ + Morphine  (cytosol)
   Genes: 1116082.3.1902_56.peg

119. Metronidazole Beta-D-Glucuronide beta-glucuronidase (MTZ_GLC_GLCAASE)
   H2O + Metronidazole Beta-D-Glucuronide => D-glucuronate + Metronidazole  (cytosol)
   Genes: 1116082.3.1902_56.peg

120. Nisoldipine (M5) Glucuronide beta-glucuronidase (NSLDP_M5_GLC_GLCAASE)
   H2O + Nisoldipine (M5) Glucuronide => D-glucuronate + H+ + Nisoldipine (M5)  (cytosol)
   Genes: 1116082.3.1902_56.peg

121. Norverapamil Glucuronide beta-glucuronidase (NVERP_GLC_GLCAASE)
   H2O + H+ + Norverapamil Glucuronide => D-glucuronate + Norverapamil  (cytosol)
   Genes: 1116082.3.1902_56.peg

122. beta-glucuronidase reaction product export Norverapamil, periplasmatic (NVERPtepp)
   Norverapamil [cytosol] => Norverapamil [periplasm]

123. Nitrazepam Microbiota nitroreduction, periplasmatic (NZP_NRepp)
   3 H+ [periplasm] + 3 NADPH [cytosol] + Nitrazepam, Benzalin, Neozepam [periplasm] <=> 7-Amino Nitrozepam [periplasm] + 2 H2O [periplasm] + 3 NADP+ [cytosol]

124. N-Hydroxylated Phenacetin Glucuronide beta-glucuronidase (N_OH_PHTN_GLC_GLCAASE)
   N-Hydroxylated Phenacetin Glucuronide + H2O => N-Hydroxylated Phenacetin + D-glucuronate  (cytosol)
   Genes: 1116082.3.1902_56.peg

125. O-Desmethylepigalantamine Glucuronide beta-glucuronidase (ODSM_EGLTMN_GLC_GLCAASE)
   H2O + O-Desmethylepigalantamine Glucuronide => D-glucuronate + O-Desmethylepigalantamine  (cytosol)
   Genes: 1116082.3.1902_56.peg

126. O-Desmethylgalantamine Glucuronide beta-glucuronidase (ODSM_GLTMN_GLC_GLCAASE)
   H2O + O-Desmethylgalantamine Glucuronide => D-glucuronate + O-Desmethylgalantamine  (cytosol)
   Genes: 1116082.3.1902_56.peg

127. Etravarine Monohydroxylated Glucuronide (M7) beta-glucuronidase (OH_ETR_GLC_GLCAASE)
   H2O + Etravarine Monohydroxylated Glucuronide (M7) => D-glucuronate + H+ + Etravarine Monohydroxylated (M1, M2, M3)  (cytosol)
   Genes: 1116082.3.1902_56.peg

128. Phenobarbital O-Glucuronide beta-glucuronidase (OH_PBL_GLC_GLCAASE)
   H2O + Phenobarbital O-Glucuronide => D-glucuronate + P-Hydroxyphenobarbital  (cytosol)
   Genes: 1116082.3.1902_56.peg

129. 3-(3-Hydroxyphenyl)Propionate Glucuronide beta-glucuronidase (PHPPA_GLC_GLCAASE)
   H2O + 3-(3-Hydroxyphenyl)Propionate Glucuronide => D-glucuronate + p-hydroxyphenylpropionic acid  (cytosol)
   Genes: 1116082.3.1902_56.peg

130. Phenacetin Glucuronide beta-glucuronidase (PHTN_GLC_GLCAASE)
   H2O + Phenacetin Glucuronide => N-Hydroxylated Phenacetin + D-glucuronate  (cytosol)
   Genes: 1116082.3.1902_56.peg

131. Probenecid Acyl Beta-D-Glucuronide beta-glucuronidase (PROB_GLC_GLCAASE)
   H2O + Probenecid Acyl Beta-D-Glucuronide => D-glucuronate + H+ + Probenecid  (cytosol)
   Genes: 1116082.3.1902_56.peg

132. Prontosil Glucuronide beta-glucuronidase (PRONT_GLC_GLCAASE)
   H2O + Prontosil Glucuronide => D-glucuronate + Prontosil  (cytosol)
   Genes: 1116082.3.1902_56.peg

133. Propranolol Glucuronide beta-glucuronidase (PROPL_GLC_GLCAASE)
   H2O + Propranolol Glucuronide => D-glucuronate + Propranolol  (cytosol)
   Genes: 1116082.3.1902_56.peg

134. Paroxetine Mii Glucuronide beta-glucuronidase (PRX_MII_GLC_GLCAASE)
   H2O + Paroxetine Mii Glucuronide => D-glucuronate + H+ + Paroxetine Mii  (cytosol)
   Genes: 1116082.3.1902_56.peg

135. Paroxetine Mi Glucuronide beta-glucuronidase (PRX_MI_GLC_GLCAASE)
   H2O + Paroxetine Mi Glucuronide => D-glucuronate + H+ + Paroxetine Mi  (cytosol)
   Genes: 1116082.3.1902_56.peg

136. pitavastatin-glucuronide beta-glucuronidase (PTVSTGLUC_GLCAASE)
   2 H2O + pitavastatin-glucuronide => 2 D-glucuronate + 2 H+ + pitavastatin  (cytosol)
   Genes: 1116082.3.1902_56.peg

137. pravastatin glucuronide beta-glucuronidase (PVSGLUC_GLCAASE)
   H2O + pravastatin glucuronide => D-glucuronate + pravastatin  (cytosol)
   Genes: 1116082.3.1902_56.peg

138. Lactam N-Glucuronide Of R406 beta-glucuronidase (R406_GLC_GLCAASE)
   H2O + Lactam N-Glucuronide Of R406 => D-glucuronate + H+ + R406  (cytosol)
   Genes: 1116082.3.1902_56.peg

139. Glucuronide R529 beta-glucuronidase (R529_GLC_GLCAASE)
   H2O + Glucuronide R529 => D-glucuronate + H+ + R529  (cytosol)
   Genes: 1116082.3.1902_56.peg

140. Regorafenib-glucuronide beta-glucuronidase (REGFNB_GLC_GLCAASE)
   H2O + regorafenib-N-ß-glucuronide => D-glucuronate + H+ + Regorafenib  (cytosol)
   Genes: 1116082.3.1902_56.peg

141. Repaglinide Acyl-Beta-D-Glucuronide beta-glucuronidase (REP_GLC_GLCAASE)
   H2O + Repaglinide Acyl-Beta-D-Glucuronide => D-glucuronate + H+ + Repaglinide  (cytosol)
   Genes: 1116082.3.1902_56.peg

142. SKF 104557 Carbamyl Glucuronide beta-glucuronidase (RPN_104557_CB_GLC_GLCAASE)
   H2O + SKF 104557 Carbamyl Glucuronide => CO2 + D-glucuronate + H+ + SKF 104557 (N-Despropyl Ropinirole)  (cytosol)
   Genes: 1116082.3.1902_56.peg

143. SKF 96990 Glucuronide beta-glucuronidase (RPN_96990_GLC_GLCAASE)
   H2O + SKF 96990 Glucuronide => D-glucuronate + SKF 96990  (cytosol)
   Genes: 1116082.3.1902_56.peg

144. SKF 89124 Glucuronide beta-glucuronidase (RPN_OH_GLC_GLCAASE)
   H2O + SKF 89124 Glucuronide => D-glucuronate + Hydroxy Ropinirole  (cytosol)
   Genes: 1116082.3.1902_56.peg

145. rosuvastatin-glucuronide beta-glucuronidase (RSVGLUC_GLCAASE)
   2 H2O + rosuvastatin-glucuronide => 2 D-glucuronate + 2 H+ + rosuvastatin  (cytosol)
   Genes: 1116082.3.1902_56.peg

146. R-6-Hydroxywarfarin Glucuronate beta-glucuronidase (R_6OH_WARF_GLC_GLCAASE)
   R-6-Hydroxywarfarin Glucuronate + H2O => R-6-Hydroxywarfarin + D-glucuronate + 2 H+  (cytosol)
   Genes: 1116082.3.1902_56.peg

147. R-7-Hydroxy Warfarin Glucuronate beta-glucuronidase (R_7OH_WARF_GLC_GLCAASE)
   R-7-Hydroxy Warfarin Glucuronate + H2O => R-7-Hydroxywarfarin + D-glucuronate + 2 H+  (cytosol)
   Genes: 1116082.3.1902_56.peg

148. R-8-Hydroxywarfarin Glucuronate beta-glucuronidase (R_8OH_WARF_GLC_GLCAASE)
   R-8-Hydroxywarfarin Glucuronate + H2O => R-8-Hydroxywarfarin + D-glucuronate + 2 H+  (cytosol)
   Genes: 1116082.3.1902_56.peg

149. SCH 488128 beta-glucuronidase (SCH_488128_GLCAASE)
   H2O + SCH 488128 => Ezetimibe + D-glucuronate  (cytosol)
   Genes: 1116082.3.1902_56.peg

150. SCH 57871 Glucuronide beta-glucuronidase (SCH_57871_GLC_GLCAASE)
   H2O + SCH 57871 Glucuronide => D-glucuronate + SCH 57871  (cytosol)
   Genes: 1116082.3.1902_56.peg

151. Selenate reductase (2-demethylmenaquinone), periplasmatic (SELRdmqpp)
   2-Demethylmenaquinol 8 [cytosol] + selenate [periplasm] => 2-Demethylmenaquinone 8 [cytosol] + H2O [periplasm] + selenite [periplasm]

152. Selenate reductase (Menaquinol), periplasmatic (SELRmqpp)
   Menaquinol 8 [cytosol] + selenate [periplasm] => H2O [periplasm] + Menaquinone 8 [cytosol] + selenite [periplasm]

153. Nw 1689 Acyl Glucuronide beta-glucuronidase (SFND_1689_GLC_GLCAASE)
   H2O + Nw 1689 Acyl Glucuronide => D-glucuronate + H+ + Nw 1689 (N-Dealkylated Safinamide)  (cytosol)
   Genes: 1116082.3.1902_56.peg

154. Sulfathiazole Glucuronide beta-glucuronidase (SFTZ_GLC_GLCAASE)
   H2O + Sulfathiazole Glucuronide => D-glucuronate + Sulfathiazole  (cytosol)
   Genes: 1116082.3.1902_56.peg

155. simvastatin-acyl-glucuronide beta-glucuronidase (SIMVGLUC_GLCAASE)
   H2O + simvastatin-acyl-glucuronide => D-glucuronate + H+ + simvastatin dihydroxy acid form  (cytosol)
   Genes: 1116082.3.1902_56.peg

156. 2-Sulfamoylacetylphenol Glucuronide beta-glucuronidase (SMAP_GLC_GLCAASE)
   H2O + 2-Sulfamoylacetylphenol Glucuronide => D-glucuronate + H+ + 2-Sulfamoylacetylphenol  (cytosol)
   Genes: 1116082.3.1902_56.peg

157. SN38 glucuronide beta-glucuronidase (SN38G_GLCAASE)
   H2O + SN38 glucuronide => D-glucuronate + H+ + SN-38  (cytosol)
   Genes: 1116082.3.1902_56.peg

158. Sulfinpyrazone Glucuronide beta-glucuronidase (SPZ_GLC_GLCAASE)
   H2O + Sulfinpyrazone Glucuronide => D-glucuronate + Sulfinpyrazone  (cytosol)
   Genes: 1116082.3.1902_56.peg

159. Sulfinpyrazone Sulfone Glucuronide beta-glucuronidase (SPZ_SFN_GLC_GLCAASE)
   H2O + Sulfinpyrazone Sulfone Glucuronide => D-glucuronate + Sulfinpyrazone Sulfone  (cytosol)
   Genes: 1116082.3.1902_56.peg

160. Sitagliptin M3 (Ether Glucuronide Conjugate Of A Hydroxylated Derivative) beta-glucuronidase (STG_M3_GLCAASE)
   H2O + Sitagliptin M3 (Ether Glucuronide Conjugate Of A Hydroxylated Derivative) => D-glucuronate + Sitagliptin  (cytosol)
   Genes: 1116082.3.1902_56.peg

161. Sitagliptin M4 (N-Carbomyl Glucuronide Conjugate) beta-glucuronidase (STG_M4_GLCAASE)
   H2O + H+ + Sitagliptin M4 (N-Carbomyl Glucuronide Conjugate) => CO2 + D-glucuronate + Sitagliptin  (cytosol)
   Genes: 1116082.3.1902_56.peg

162. S-4-Hydroxywarfarin Glucuronate beta-glucuronidase (S_4OH_WARF_GLC_GLCAASE)
   S-4-Hydroxywarfarin Glucuronate + H2O => S-4-Hydroxywarfarin + D-glucuronate + 2 H+  (cytosol)
   Genes: 1116082.3.1902_56.peg

163. S-6-Hydroxywarfarin Glucuronate beta-glucuronidase (S_6OH_WARF_GLC_GLCAASE)
   S-6-Hydroxywarfarin Glucuronate + H2O => S-6-Hydroxywarfarin + D-glucuronate + 2 H+  (cytosol)
   Genes: 1116082.3.1902_56.peg

164. N-(2-Methyl-3-Chlorophenyl)-Anthranilic Acid beta-glucuronidase (TAT_GLCAASE)
   H2O + N-(2-Methyl-3-Chlorophenyl)-Anthranilic Acid => D-glucuronate + H+ + Tolfenamic Acid  (cytosol)
   Genes: 1116082.3.1902_56.peg

165. Troglitazone Glucuronide beta-glucuronidase (TGZ_GLC_GLCAASE)
   H2O + Troglitazone Glucuronide => D-glucuronate + Troglitazone  (cytosol)
   Genes: 1116082.3.1902_56.peg

166. NAD(P) transhydrogenase, periplasmatic (THD2pp), EC 1.6.1.1
   2 H+ [periplasm] + NADH [cytosol] + NADP+ [cytosol] => 2 H+ [cytosol] + NAD+ [cytosol] + NADPH [cytosol]

167. N-(2-Hydroxymethyl-3-Chlorophenyl)-Anthranilic Acid beta-glucuronidase (TLF_A_M1_GLCAASE)
   H2O + N-(2-Hydroxymethyl-3-Chlorophenyl)-Anthranilic Acid => D-glucuronate + H+ + Tolfenamic Acid 2  (cytosol)
   Genes: 1116082.3.1902_56.peg

168. N-(2-Hydroxymethyl-3-Chloro-4-Hydroxyphenyl)-Anthranilic Acid beta-glucuronidase (TLF_A_M2_GLCAASE)
   H2O + N-(2-Hydroxymethyl-3-Chloro-4-Hydroxyphenyl)-Anthranilic Acid => D-glucuronate + H+ + Tolfenamic Acid 2A  (cytosol)
   Genes: 1116082.3.1902_56.peg

169. N-(2-Formyl-3-Chlorophenyl) Anthranilic Acid beta-glucuronidase (TLF_A_M3_GLCAASE)
   H2O + N-(2-Formyl-3-Chlorophenyl) Anthranilic Acid => D-glucuronate + H+ + Tolfenamic Acid 3  (cytosol)
   Genes: 1116082.3.1902_56.peg

170. Tolfenamic Acid M4A beta-glucuronidase (TLF_A_M4A_GLCAASE)
   H2O + Tolfenamic Acid M4A => D-glucuronate + H+ + Tolfenamic Acid 1A  (cytosol)
   Genes: 1116082.3.1902_56.peg

171. N-(2-Methyl-3- Chloro-4-Hydroxyphenyl)-Anthranilic Acid beta-glucuronidase (TLF_A_M4_GLCAASE)
   H2O + N-(2-Methyl-3- Chloro-4-Hydroxyphenyl)-Anthranilic Acid => D-glucuronate + H+ + Tolfenamic Acid 1A  (cytosol)
   Genes: 1116082.3.1902_56.peg

172. Tolfenamic Acid M5A beta-glucuronidase (TLF_A_M5A_GLCAASE)
   H2O + Tolfenamic Acid M5A => D-glucuronate + Tolfenamic Acid 1B  (cytosol)
   Genes: 1116082.3.1902_56.peg

173. Tolfenamic Acid M5B beta-glucuronidase (TLF_A_M5B_GLCAASE)
   H2O + Tolfenamic Acid M5B => D-glucuronate + N-(2-Methyl-3-Chloro-5-Hydroxyphenyl)-Anthranilic Acid  (cytosol)
   Genes: 1116082.3.1902_56.peg

174. N-(2-Methyl-3-Chloro-5-Hydroxyphenyl)-Anthranilic Acid beta-glucuronidase (TLF_A_M5_GLCAASE)
   H2O + N-(2-Methyl-3-Chloro-5-Hydroxyphenyl)-Anthranilic Acid => D-glucuronate + H+ + Tolfenamic Acid 1B  (cytosol)
   Genes: 1116082.3.1902_56.peg

175. N-(2-Carboxy-3-Chlorophenyl)-Anthranilic Acid beta-glucuronidase (TLF_A_M6_GLCAASE)
   H2O + N-(2-Carboxy-3-Chlorophenyl)-Anthranilic Acid => D-glucuronate + H+ + Tolfenamic Acid 4  (cytosol)
   Genes: 1116082.3.1902_56.peg

176. N-(2-Methyl-3-Chloro-4-Metoxyphenyl)-Anthranilic Acid beta-glucuronidase (TLF_A_M9_GLCAASE)
   H2O + N-(2-Methyl-3-Chloro-4-Metoxyphenyl)-Anthranilic Acid => D-glucuronate + H+ + Tolfenamic Acid 1X  (cytosol)
   Genes: 1116082.3.1902_56.peg

177. Telmisartan Glucuronide beta-glucuronidase (TLMS_GLC_GLCAASE)
   H2O + Telmisartan Glucuronide => D-glucuronate + H+ + Telmisartan  (cytosol)
   Genes: 1116082.3.1902_56.peg

178. Tolcapone N-Acetyl Amino Glucuronide beta-glucuronidase (TOLCP_AC_GLC_GLCAASE)
   H2O + Tolcapone N-Acetyl Amino Glucuronide => D-glucuronate + Tolcapone N-Acetyl Amino Metabolite  (cytosol)
   Genes: 1116082.3.1902_56.peg

179. Tolcapone Amine Glucuronide beta-glucuronidase (TOLCP_AM_GLC_GLCAASE)
   H2O + Tolcapone Amine Glucuronide => D-glucuronate + Tolcapone Amine Derivative  (cytosol)
   Genes: 1116082.3.1902_56.peg

180. Tolcapone 3-Beta-D-Glucuronide beta-glucuronidase (TOLCP_GLC_GLCAASE)
   H2O + Tolcapone 3-Beta-D-Glucuronide => D-glucuronate + Tolcapone  (cytosol)
   Genes: 1116082.3.1902_56.peg

181. Tempol 1-O-Glucuronide And 4-O-Glucoside beta-glucuronidase (TPNO_1GLC_4G_GLCAASE)
   H2O + Tempol 1-O-Glucuronide And 4-O-Glucoside => D-glucuronate + H+ + Tempol 4-O-Glucoside  (cytosol)
   Genes: 1116082.3.1902_56.peg

182. Tempol 4-O-Glucuronide beta-glucuronidase (TPNO_4GLC_GLCAASE)
   H2O + Tempol 4-O-Glucuronide => D-glucuronate + H+ + Tempol Hydroxylamine  (cytosol)
   Genes: 1116082.3.1902_56.peg

183. thiomethyl-sulphoxide-acetaminophen-glucuronide beta-glucuronidase (TSACMGLUC_GLCAASE)
   H2O + thiomethyl-sulphoxide-acetaminophen-glucuronide => D-glucuronate + thiomethyl-sulphoxide-conjugate-acetaminophen  (cytosol)
   Genes: 1116082.3.1902_56.peg

184. Eltrombopag M3 (Glucuronide Conjugate) beta-glucuronidase (ELTR_M3_GLCAASE)
   2 S-Adenosyl-L-homocysteine + Eltrombopag M3 (Glucuronide Conjugate) + 4 H+ + 2 NADH => 2 S-Adenosyl-L-methionine + D-glucuronate + 2 NAD+ + Sb-611855 (Intermediate Of M3)  (cytosol)
   Genes: 1116082.3.1902_56.peg

185. glucuronide-conjugate of 3-methoxy-acetaminophen beta-glucuronidase (GLC3MEACP_GLCAASE)
   S-Adenosyl-L-methionine + glucuronide-conjugate of 3-methoxy-acetaminophen + H2O => 3-methoxy-acetaminophen + S-Adenosyl-L-homocysteine + D-glucuronate + H+  (cytosol)
   Genes: 1116082.3.1902_56.peg